A KEGG organism pathway
Organism: Staphylococcus aureus USA300-ISMMS1 (MRSA) (Prokaryotes > Bacteria > Bacilli > Staphylococcus)
Derived from the reference map by orthology, which does not show that the pathway is active here.

## Reactions
D-Fructose 6-phosphate <=> D-Mannose 6-phosphate. D-Mannose 6-phosphate <=> D-Fructose 6-phosphate (R00772, EC 5.3.1.8). Catalysed by mannose-6-phosphate isomerase: AZ30_11310, AZ30_13820.
D-Fructose 6-phosphate => D-Fructose 1,6-bisphosphate. ATP + D-Fructose 6-phosphate <=> ADP + D-Fructose 1,6-bisphosphate (R00756, EC 2.7.1.11). Catalysed by 6-phosphofructokinase 1: AZ30_08605.
D-Fructose 1,6-bisphosphate => D-Fructose 6-phosphate. D-Fructose 1,6-bisphosphate + H2O <=> D-Fructose 6-phosphate + Orthophosphate (R00762, EC 3.1.3.11). Catalysed by fructose-1,6-bisphosphatase III: AZ30_13190.
D-Fructose 1,6-bisphosphate <=> D-Glyceraldehyde 3-phosphate. D-Fructose 1,6-bisphosphate <=> Glycerone phosphate + D-Glyceraldehyde 3-phosphate (R01068, EC 4.1.2.13). Catalysed by fructose-bisphosphate aldolase, class I: AZ30_13635; fructose-bisphosphate aldolase, class II: AZ30_11220.
D-Glyceraldehyde 3-phosphate <=> Glycerone phosphate (R01015, EC 5.3.1.1). Catalysed by triosephosphate isomerase (TIM): tpiA (AZ30_04025).
D-Fructose 1-phosphate <=> Glycerone phosphate + D-Glyceraldehyde (R02568, EC 4.1.2.13). Catalysed by fructose-bisphosphate aldolase, class I: AZ30_13635; fructose-bisphosphate aldolase, class II: AZ30_11220.
D-Fructose 1-phosphate => D-Fructose 1,6-bisphosphate. ATP + D-Fructose 1-phosphate <=> ADP + D-Fructose 1,6-bisphosphate (R13203, EC 2.7.1.56). Catalysed by 1-phosphofructokinase: AZ30_03645.
D-Fructose => D-Fructose 1-phosphate. Protein N(pi)-phospho-L-histidine + D-Fructose <=> Protein histidine + D-Fructose 1-phosphate (R03232, EC 2.7.1.202). Catalysed by fructose PTS system EIIBC or EIIC component: AZ30_03650.
D-Mannose => D-Mannose 6-phosphate. Protein N(pi)-phospho-L-histidine + D-Mannose <=> Protein histidine + D-Mannose 6-phosphate (R02630, EC 2.7.1.191). Catalysed by mannose PTS system EIIBCA component: AZ30_13815.
D-Sorbitol <=> D-Fructose. D-Sorbitol + NAD+ <=> D-Fructose + NADH + H+ (R00875, EC 1.1.1.14). Catalysed by L-iditol 2-dehydrogenase: AZ30_01245, AZ30_01255.
D-Mannitol 1-phosphate <=> D-Fructose 6-phosphate. D-Mannitol 1-phosphate + NAD+ <=> D-Fructose 6-phosphate + NADH + H+ (R00758, EC 1.1.1.17). Catalysed by mannitol-1-phosphate 5-dehydrogenase: AZ30_11375.
Mannitol => D-Mannitol 1-phosphate. Protein N(pi)-phospho-L-histidine + Mannitol <=> Protein histidine + D-Mannitol 1-phosphate (R02704, EC 2.7.1.197). Catalysed by mannitol PTS system EIIA component: AZ30_11370; mannitol PTS system EIICBA or EIICB component: AZ30_11360.

This pathway is Fructose and mannose metabolism - Staphylococcus aureus USA300-ISMMS1 (MRSA).
KEGG pathway saui00051
Class: Metabolism > Carbohydrate metabolism
